FNEB6-bin-10 (celawson87/reverseEcology): Reactions with no subsystem (part 2 of 3)
Organism: an organism or community that the file does not name
447 reactions and 328 genes.

reaction | equation | compartment | EC | gene rule | PMID
L-Lactate dehydrogenase (menaquinone) | L-Lactate + Menaquinone 8 => Pyruvate + Menaquinol 8 | cytosol | 1.1.2.3 | FNEB6-bin-10_CDS_13503 or FNEB6-bin-10_CDS_8867 or FNEB6-bin-10_CDS_8192 | -
D-Amino acid dehydrogenase | H2O + FAD + H+ + D-Alanine <=> NH3 + Pyruvate + FADH2 | cytosol | 1.4.99.1 | FNEB6-bin-10_CDS_11631 or FNEB6-bin-10_CDS_10065 or FNEB6-bin-10_CDS_13035 | -
N5 L 1 carboxyethyl L ornithine NADP oxidoreductase L ornithine dorming | H2O + NADP + N5-(L-1-Carboxyethyl)-L-ornithine <=> NADPH + Pyruvate + Ornithine + H+ | cytosol | 1.5.1.24 | FNEB6-bin-10_CDS_9718 | -
2-Acetolactate pyruvate-lyase (carboxylating) | TPP + ALCTT <=> Pyruvate + 2-Hydroxyethyl-ThPP | cytosol | 2.2.1.6 | (FNEB6-bin-10_CDS_7624 or FNEB6-bin-10_CDS_9654) and FNEB6-bin-10_CDS_9656 | -
(S)-2-Aceto-2-hydroxybutanoate pyruvate-lyase (carboxylating) | 2-Oxobutyrate + 2-Hydroxyethyl-ThPP <=> TPP + 2-Aceto-2-hydroxybutanoate | cytosol | 2.2.1.6 | FNEB6-bin-10_CDS_9656 and (FNEB6-bin-10_CDS_7624 or FNEB6-bin-10_CDS_9654) | -
Glycolate oxidase | Glycolate + Menaquinone 8 => Glyoxalate + Menaquinol 8 | cytosol | - | FNEB6-bin-10_CDS_12720 and FNEB6-bin-10_CDS_12718 and FNEB6-bin-10_CDS_12719 | -
Lysophospholipase L2 (2-acylglycerophosphotidate, n-C16:0) | H2O + 2-hexadecanoyl-sn-glycerol 3-phosphate <=> 2 H+ + Glycerol-3-phosphate + Palmitate | cytosol | 3.1.1.5 | FNEB6-bin-10_CDS_12734 or (FNEB6-bin-10_CDS_7636 or FNEB6-bin-10_CDS_9353) | -
glycerol-3-phosphate acyltransferase (C14:0) | Glycerol-3-phosphate + Myristoyl-ACP => ACP + 1-tetradecanoyl-sn-glycerol 3-phosphate | cytosol | 2.3.1.15 | FNEB6-bin-10_CDS_13673 and FNEB6-bin-10_CDS_8601 | -
glycerol-3-phosphate acyltransferase (C18:1) | H+ + Glycerol-3-phosphate + Octadecenoyl-ACP => ACP + 1-octadec-11-enoyl-sn-glycerol 3-phosphate | cytosol | 2.3.1.15 | FNEB6-bin-10_CDS_13673 and FNEB6-bin-10_CDS_8601 | -
1-octadec-7-enoyl-sn-glycerol 3-phosphate O-acyltransferase (n-C18:1) | Octadecenoyl-ACP + 1-octadec-11-enoyl-sn-glycerol 3-phosphate => ACP + 1,2-dioctadec-11-enoyl-sn-glycerol 3-phosphate | cytosol | 2.3.1.51 | FNEB6-bin-10_CDS_8221 | -
diacylglycerol kinase (n-C18:1) | ATP + 1,2-Diacyl-sn-glycerol dioctadec-11-enoyl <=> ADP + 1,2-dioctadec-11-enoyl-sn-glycerol 3-phosphate | cytosol | 2.7.1.107 | FNEB6-bin-10_CDS_12351 | -
CDP-diacylglycerol synthetase (n-C18:1) | CTP + 1,2-dioctadec-11-enoyl-sn-glycerol 3-phosphate <=> PPi + H+ + CDP-1,2-dioctadec-11-enoylglycerol | cytosol | 2.7.7.41 | FNEB6-bin-10_CDS_9249 | -
Phosphatidylserine syntase (n-C18:1) | L-Serine + CDP-1,2-dioctadec-11-enoylglycerol => CMP + 2 H+ + phosphatidylserine dioctadec-11-enoyl | cytosol | 2.7.8.8 | FNEB6-bin-10_CDS_12364 | -
Phosphatidylserine decarboxylase (n-C18:1) | 2 H+ + phosphatidylserine dioctadec-11-enoyl <=> CO2 + phosphatidylethanolamine dioctadec-11-enoyl | cytosol | 4.1.1.65 | FNEB6-bin-10_CDS_12363 | -
Phosphatidylglycerol synthase (n-C14:1) | Glycerol-3-phosphate + CDP-1,2-ditetradec-7-enoylglycerol <=> CMP + Phosphatidylglycerophosphate ditetradec-7-enoyl | cytosol | 2.7.8.5 | FNEB6-bin-10_CDS_10195 or FNEB6-bin-10_CDS_12935 | -
phosphatidylglycerol phosphate phosphatase (n-C14:1) | H2O + Phosphatidylglycerophosphate ditetradec-7-enoyl => Phosphate + H+ + Phosphatidylglycerol ditetradec-7-enoyl | cytosol | 3.1.3.27 | FNEB6-bin-10_CDS_10507 | -
Lysophospholipase L2 (2-acylglycerophosphotidate, n-C14:0) | H2O + 2-tetradecanoyl-sn-glycerol 3-phosphate <=> 2 H+ + Glycerol-3-phosphate + Myristic acid | cytosol | 3.1.1.5 | FNEB6-bin-10_CDS_12734 or (FNEB6-bin-10_CDS_9353 or FNEB6-bin-10_CDS_7636) | -
glycerol-3-phosphate acyltransferase (C14:1) | H+ + Glycerol-3-phosphate + Tetradecenoyl-ACP => ACP + 1-tetradec-7-enoyl-sn-glycerol 3-phosphate | cytosol | 2.3.1.15 | FNEB6-bin-10_CDS_8601 and FNEB6-bin-10_CDS_13673 | -
Lysophospholipase L1 (2-acylglycerophosphotidate, n-C14:1) (periplasm) | H2O + 1-tetradec-7-enoyl-sn-glycerol 3-phosphate => 2 H+ + Glycerol-3-phosphate + tetradecenoate | cytosol | 3.1.1.5 | FNEB6-bin-10_CDS_12734 or (FNEB6-bin-10_CDS_9353 or FNEB6-bin-10_CDS_7636) | -
glycerol 3 phosphate acyl coa acyltransferase 16 0 | H+ + Glycerol-3-phosphate + Palmitoyl-CoA => CoA + 1-hexadecanoyl-sn-glycerol 3-phosphate | cytosol | 2.3.1.15 | FNEB6-bin-10_CDS_13673 and FNEB6-bin-10_CDS_8601 | -
1-hexadecanoyl-sn-glycerol 3-phosphate O-acyltransferase (n-C16:0) | Palmitoyl-ACP + 1-hexadecanoyl-sn-glycerol 3-phosphate => ACP + 1,2-dihexadecanoyl-sn-glycerol 3-phosphate | cytosol | 2.3.1.51 | FNEB6-bin-10_CDS_8221 | -
diacylglycerol kinase (n-C16:0) | ATP + 1,2-Diacyl-sn-glycerol dihexadecanoyl <=> ADP + 1,2-dihexadecanoyl-sn-glycerol 3-phosphate | cytosol | 2.7.1.107 | FNEB6-bin-10_CDS_12351 | -
CDP-diacylglycerol synthetase (n-C16:0) | CTP + 1,2-dihexadecanoyl-sn-glycerol 3-phosphate <=> PPi + H+ + CDP-1,2-dihexadecanoylglycerol | cytosol | 2.7.7.41 | FNEB6-bin-10_CDS_9249 | -
Phosphatidylserine syntase (n-C16:0) | L-Serine + CDP-1,2-dihexadecanoylglycerol => CMP + 2 H+ + phosphatidylserine dihexadecanoyl | cytosol | 2.7.8.8 | FNEB6-bin-10_CDS_12364 | -
Phosphatidylserine decarboxylase (n-C16:0) | 2 H+ + phosphatidylserine dihexadecanoyl <=> CO2 + phosphatidylethanolamine dihexadecanoyl | cytosol | 4.1.1.65 | FNEB6-bin-10_CDS_12363 | -
palmitoyl-1-acylglycerol-3-phosphate O-acyltransferase | Palmitoyl-CoA + 1-hexadecanoyl-sn-glycerol 3-phosphate => CoA + 1,2-dihexadecanoyl-sn-glycerol 3-phosphate | cytosol | 2.3.1.51 | FNEB6-bin-10_CDS_8221 | -
glycerol-3-phosphate acyltransferase (C16:1) | H+ + Glycerol-3-phosphate + Hexadecenoyl-ACP => ACP + 1-hexadec-9-enoyl-sn-glycerol 3-phosphate | cytosol | 2.3.1.15 | FNEB6-bin-10_CDS_13673 and FNEB6-bin-10_CDS_8601 | -
1-hexadec-7-enoyl-sn-glycerol 3-phosphate O-acyltransferase (n-C16:1) | Hexadecenoyl-ACP + 1-hexadec-9-enoyl-sn-glycerol 3-phosphate => ACP + 1,2-dihexadec-9-enoyl-sn-glycerol 3-phosphate | cytosol | 2.3.1.51 | FNEB6-bin-10_CDS_8221 | -
CDP-diacylglycerol synthetase (n-C16:1) | CTP + 1,2-dihexadec-9-enoyl-sn-glycerol 3-phosphate <=> PPi + H+ + CDP-1,2-dihexadec-9-enoylglycerol | cytosol | 2.7.7.41 | FNEB6-bin-10_CDS_9249 | -
Phosphatidylserine syntase (n-C16:1) | L-Serine + CDP-1,2-dihexadec-9-enoylglycerol => CMP + 2 H+ + phosphatidylserine dihexadec-9-enoyl | cytosol | 2.7.8.8 | FNEB6-bin-10_CDS_12364 | -
Phosphatidylserine decarboxylase (n-C16:1) | 2 H+ + phosphatidylserine dihexadec-9-enoyl <=> CO2 + phosphatidylethanolamine dihexadec-9enoyl | cytosol | 4.1.1.65 | FNEB6-bin-10_CDS_12363 | -
Phosphatidylglycerol synthase (n-C16:1) | Glycerol-3-phosphate + CDP-1,2-dihexadec-9-enoylglycerol <=> CMP + Phosphatidylglycerophosphate dihexadec-9-enoyl | cytosol | 2.7.8.5 | FNEB6-bin-10_CDS_12935 or FNEB6-bin-10_CDS_10195 | -
phosphatidylglycerol phosphate phosphatase (n-C16:1) | H2O + Phosphatidylglycerophosphate dihexadec-9-enoyl => Phosphate + H+ + Phosphatidylglycerol dihexadec-9-enoyl | cytosol | 3.1.3.27 | FNEB6-bin-10_CDS_10507 | -
diacylglycerol kinase (n-C16:1) | ATP + 1,2-Diacyl-sn-glycerol dihexadec-9-enoyl <=> ADP + 1,2-dihexadec-9-enoyl-sn-glycerol 3-phosphate | cytosol | 2.7.1.107 | FNEB6-bin-10_CDS_12351 | -
Lysophospholipase L1 (2-acylglycerophosphotidate, n-C16:1) (periplasm) | H2O + 1-hexadec-9-enoyl-sn-glycerol 3-phosphate <=> 2 H+ + Glycerol-3-phosphate + hexadecenoate | cytosol | 3.1.1.5 | FNEB6-bin-10_CDS_12734 or (FNEB6-bin-10_CDS_7636 or FNEB6-bin-10_CDS_9353) | -
glycerol-3-phosphate acyltransferase (C16:0) | H+ + Glycerol-3-phosphate + Palmitoyl-ACP => ACP + 1-hexadecanoyl-sn-glycerol 3-phosphate | cytosol | 2.3.1.15 | FNEB6-bin-10_CDS_8601 and FNEB6-bin-10_CDS_13673 | -
Lysophospholipase L1 (2-acylglycerophosphoethanolamine, n-C16:1) (periplasm) | H2O + 1-Acyl-sn-glycero-3-phosphoethanolamine hexadec-9-enoyl <=> H+ + Glycerophosphoethanolamine + hexadecenoate | cytosol | 3.1.1.5 | FNEB6-bin-10_CDS_12734 or (FNEB6-bin-10_CDS_7636 or FNEB6-bin-10_CDS_9353) | -
Lysophospholipase L2 (2-acylglycerophosphoethanolamine, n-C12:0) | H2O + 2-Acyl-sn-glycero-3-phosphoethanolamine dodecanoyl <=> H+ + Glycerophosphoethanolamine + ddca | cytosol | 3.1.1.5 | FNEB6-bin-10_CDS_12734 or (FNEB6-bin-10_CDS_9353 or FNEB6-bin-10_CDS_7636) | -
Lysophospholipase L1 (2-acylglycerophosphoethanolamine, n-C18:1) (periplasm) | H2O + L-2-Lysophosphatidylethanolamine <=> H+ + Glycerophosphoethanolamine + octadecenoate | cytosol | 3.1.1.5 | FNEB6-bin-10_CDS_12734 or (FNEB6-bin-10_CDS_7636 or FNEB6-bin-10_CDS_9353) | -
Lysophospholipase L2 (2-acylglycerophosphoethanolamine, n-C16:0) | H2O + 2-Acyl-sn-glycero-3-phosphoethanolamine (n-C16:0) <=> H+ + Palmitate + Glycerophosphoethanolamine | cytosol | 3.1.1.5 | FNEB6-bin-10_CDS_12734 or (FNEB6-bin-10_CDS_9353 or FNEB6-bin-10_CDS_7636) | -
Lysophospholipase L1 (2-acylglycerophosphoglycerol, n-C16:0) (periplasm) | H2O + 1-Acyl-sn-glycero-3-phosphoglycerol hexadecanoyl <=> H+ + Palmitate + Glycerophosphoglycerol | cytosol | 3.1.1.5 | FNEB6-bin-10_CDS_12734 or (FNEB6-bin-10_CDS_9353 or FNEB6-bin-10_CDS_7636) | -
Lysophospholipase L2 (2-acylglycerophosphoglycerol, n-C16:0) | H2O + 2-Acyl-sn-glycero-3-phosphoglycerol hexadecanoyl <=> H+ + Palmitate + Glycerophosphoglycerol | cytosol | 3.1.1.5 | FNEB6-bin-10_CDS_12734 or (FNEB6-bin-10_CDS_7636 or FNEB6-bin-10_CDS_9353) | -
Lysophospholipase L1 (2-acylglycerophosphoethanolamine, n-C16:0) (periplasm) | H2O + 1-Acyl-sn-glycero-3-phosphoethanolamine hexadecanoyl <=> H+ + Palmitate + Glycerophosphoethanolamine | cytosol | 3.1.1.5 | FNEB6-bin-10_CDS_12734 or (FNEB6-bin-10_CDS_9353 or FNEB6-bin-10_CDS_7636) | -
Lysophospholipase L2 (2-acylglycerophosphoethanolamine, n-C18:1) | H2O + 2-Acyl-sn-glycero-3-phosphoethanolamine octadec-11-enoyl <=> H+ + Glycerophosphoethanolamine + octadecenoate | cytosol | 3.1.1.5 | FNEB6-bin-10_CDS_12734 or (FNEB6-bin-10_CDS_9353 or FNEB6-bin-10_CDS_7636) | -
Lysophospholipase L2 (2-acylglycerophosphoethanolamine, n-C14:0) | H2O + 2-Acyl-sn-glycero-3-phosphoethanolamine tetradecanoyl <=> H+ + Glycerophosphoethanolamine + Myristic acid | cytosol | 3.1.1.5 | FNEB6-bin-10_CDS_12734 or (FNEB6-bin-10_CDS_9353 or FNEB6-bin-10_CDS_7636) | -
Lysophospholipase L2 (2-acylglycerophosphoethanolamine, n-C18:0) | H2O + 2-Acyl-sn-glycero-3-phosphoethanolamine (n-C18:0) <=> H+ + Glycerophosphoethanolamine + ocdca | cytosol | 3.1.1.5 | FNEB6-bin-10_CDS_12734 or (FNEB6-bin-10_CDS_7636 or FNEB6-bin-10_CDS_9353) | -
Lysophospholipase L1 (2-acylglycerophosphoethanolamine, n-C14:0) (periplasm) | H2O + 1-Acyl-sn-glycero-3-phosphoethanolamine tetradecanoyl <=> H+ + Glycerophosphoethanolamine + Myristic acid | cytosol | 3.1.1.5 | FNEB6-bin-10_CDS_12734 or (FNEB6-bin-10_CDS_7636 or FNEB6-bin-10_CDS_9353) | -
Lysophospholipase L1 (2-acylglycerophosphoethanolamine, n-C12:0) (periplasm) | H2O + 1-Acyl-sn-glycero-3-phosphoethanolamine dodecanoyl <=> H+ + Glycerophosphoethanolamine + ddca | cytosol | 3.1.1.5 | FNEB6-bin-10_CDS_12734 or (FNEB6-bin-10_CDS_7636 or FNEB6-bin-10_CDS_9353) | -
Lysophospholipase L1 (2-acylglycerophosphoethanolamine, n-C18:0) (periplasm) | H2O + 2-Acyl-sn-glycero-3-phosphoethanolamine (n-C18:0) <=> H+ + Glycerophosphoethanolamine + ocdca | cytosol | 3.1.1.5 | FNEB6-bin-10_CDS_12734 or (FNEB6-bin-10_CDS_9353 or FNEB6-bin-10_CDS_7636) | -
Lysophospholipase L1 (2-acylglycerophosphoethanolamine, n-C14:1) (periplasm) | H2O + 1-Acyl-sn-glycero-3-phosphoethanolamine tetradec-7-enoyl <=> H+ + Glycerophosphoethanolamine + tetradecenoate | cytosol | 3.1.1.5 | FNEB6-bin-10_CDS_12734 or (FNEB6-bin-10_CDS_7636 or FNEB6-bin-10_CDS_9353) | -
Lysophospholipase L2 (2-acylglycerophosphoethanolamine, n-C16:1) | H2O + 2-Acyl-sn-glycero-3-phosphoethanolamine hexadec-9-enoyl <=> H+ + Glycerophosphoethanolamine + hexadecenoate | cytosol | 3.1.1.5 | FNEB6-bin-10_CDS_12734 or (FNEB6-bin-10_CDS_9353 or FNEB6-bin-10_CDS_7636) | -
Lysophospholipase L1 (2-acylglycerophosphoglycerol, n-C16:1) (periplasm) | H2O + 1-Acyl-sn-glycero-3-phosphoglycerol hexadec-9-enoyl <=> H+ + Glycerophosphoglycerol + hexadecenoate | cytosol | 3.1.1.5 | FNEB6-bin-10_CDS_12734 or (FNEB6-bin-10_CDS_7636 or FNEB6-bin-10_CDS_9353) | -
Glycerophosphodiester phosphodiesterase (Glycerophosphoglycerol) | H2O + Glycerophosphoglycerol => H+ + Glycerol-3-phosphate + Glycerol | cytosol | 3.1.4.46 | FNEB6-bin-10_CDS_12983 or FNEB6-bin-10_CDS_8569 | -
Lysophospholipase L2 (2-acylglycerophosphoglycerol, n-C12:0) | H2O + 2-Acyl-sn-glycero-3-phosphoglycerol dodecanoyl <=> H+ + ddca + Glycerophosphoglycerol | cytosol | 3.1.1.5 | FNEB6-bin-10_CDS_12734 or (FNEB6-bin-10_CDS_7636 or FNEB6-bin-10_CDS_9353) | -
Lysophospholipase L1 (2-acylglycerophosphoglycerol, n-C12:0) (periplasm) | H2O + 1-Acyl-sn-glycero-3-phosphoglycerol dodecanoyl <=> H+ + ddca + Glycerophosphoglycerol | cytosol | 3.1.1.5 | FNEB6-bin-10_CDS_12734 or (FNEB6-bin-10_CDS_9353 or FNEB6-bin-10_CDS_7636) | -
Lysophospholipase L1 (2-acylglycerophosphoglycerol, n-C18:0) (periplasm) | H2O + 1-Acyl-sn-glycero-3-phosphoglycerol octadecanoyl <=> H+ + ocdca + Glycerophosphoglycerol | cytosol | 3.1.1.5 | FNEB6-bin-10_CDS_12734 or (FNEB6-bin-10_CDS_9353 or FNEB6-bin-10_CDS_7636) | -
Lysophospholipase L2 (2-acylglycerophosphoglycerol, n-C18:0) | H2O + 2-Acyl-sn-glycero-3-phosphoglycerol octadecanoyl <=> H+ + ocdca + Glycerophosphoglycerol | cytosol | 3.1.1.5 | FNEB6-bin-10_CDS_12734 or (FNEB6-bin-10_CDS_9353 or FNEB6-bin-10_CDS_7636) | -
Lysophospholipase L1 (2-acylglycerophosphoglycerol, n-C14:1) (periplasm) | H2O + 1-Acyl-sn-glycero-3-phosphoglycerol tetradec-7-enoyl <=> H+ + Glycerophosphoglycerol + tetradecenoate | cytosol | 3.1.1.5 | FNEB6-bin-10_CDS_12734 or (FNEB6-bin-10_CDS_9353 or FNEB6-bin-10_CDS_7636) | -
Lysophospholipase L2 (2-acylglycerophosphoglycerol, n-C14:0) | H2O + 2-Acyl-sn-glycero-3-phosphoglycerol tetradecanoyl <=> H+ + Glycerophosphoglycerol + Myristic acid | cytosol | 3.1.1.5 | FNEB6-bin-10_CDS_12734 or (FNEB6-bin-10_CDS_9353 or FNEB6-bin-10_CDS_7636) | -
Lysophospholipase L2 (2-acylglycerophosphoglycerol, n-C18:1) | H2O + 2-Acyl-sn-glycero-3-phosphoglycerol octadec-11-enoyl <=> H+ + Glycerophosphoglycerol + octadecenoate | cytosol | 3.1.1.5 | FNEB6-bin-10_CDS_12734 or (FNEB6-bin-10_CDS_9353 or FNEB6-bin-10_CDS_7636) | -
Lysophospholipase L1 (2-acylglycerophosphoglycerol, n-C14:0) (periplasm) | H2O + 1-Acyl-sn-glycero-3-phosphoglycerol tetradecanoyl <=> H+ + Glycerophosphoglycerol + Myristic acid | cytosol | 3.1.1.5 | FNEB6-bin-10_CDS_12734 or (FNEB6-bin-10_CDS_9353 or FNEB6-bin-10_CDS_7636) | -
Lysophospholipase L1 (2-acylglycerophosphoglycerol, n-C18:1) (periplasm) | H2O + 1-Acyl-sn-glycero-3-phosphoglycerol octadec-11-enoyl <=> H+ + Glycerophosphoglycerol + octadecenoate | cytosol | 3.1.1.5 | FNEB6-bin-10_CDS_12734 or (FNEB6-bin-10_CDS_7636 or FNEB6-bin-10_CDS_9353) | -
Lysophospholipase L2 (2-acylglycerophosphoglycerol, n-C16:1) | H2O + 2-Acyl-sn-glycero-3-phosphoglycerol hexadec-9-enoyl <=> H+ + Glycerophosphoglycerol + hexadecenoate | cytosol | 3.1.1.5 | FNEB6-bin-10_CDS_12734 or (FNEB6-bin-10_CDS_7636 or FNEB6-bin-10_CDS_9353) | -
fatty-acid--CoA ligase (hexadecenoate), peroxisomal | ATP + CoA + hexadecenoate => PPi + AMP + Hexadecenoyl-CoA | cytosol | - | FNEB6-bin-10_CDS_9621 or FNEB6-bin-10_CDS_11708 or FNEB6-bin-10_CDS_9620 or FNEB6-bin-10_CDS_11541 or FNEB6-bin-10_CDS_7570 or FNEB6-bin-10_CDS_13217 or FNEB6-bin-10_CDS_9874 or FNEB6-bin-10_CDS_11502 or FNEB6-bin-10_CDS_13321 or FNEB6-bin-10_CDS_9786 or FNEB6-bin-10_CDS_8970 or FNEB6-bin-10_CDS_12853 or FNEB6-bin-10_CDS_8368 or FNEB6-bin-10_CDS_9704 or FNEB6-bin-10_CDS_14050 or FNEB6-bin-10_CDS_11585 or FNEB6-bin-10_CDS_11711 or FNEB6-bin-10_CDS_9987 or FNEB6-bin-10_CDS_11522 or FNEB6-bin-10_CDS_12598 or FNEB6-bin-10_CDS_8837 or FNEB6-bin-10_CDS_9240 or FNEB6-bin-10_CDS_13345 or FNEB6-bin-10_CDS_9705 | -
fatty-acid--CoA ligase (octadecenoate) | ATP + CoA + octadecenoate => PPi + AMP + Octadecenoyl-CoA | cytosol | - | FNEB6-bin-10_CDS_9621 or FNEB6-bin-10_CDS_11708 or FNEB6-bin-10_CDS_9620 or FNEB6-bin-10_CDS_11502 or FNEB6-bin-10_CDS_9874 or FNEB6-bin-10_CDS_13321 or FNEB6-bin-10_CDS_7570 or FNEB6-bin-10_CDS_11541 or FNEB6-bin-10_CDS_13217 or FNEB6-bin-10_CDS_12853 or FNEB6-bin-10_CDS_8368 or FNEB6-bin-10_CDS_9786 or FNEB6-bin-10_CDS_8970 or FNEB6-bin-10_CDS_11711 or FNEB6-bin-10_CDS_9987 or FNEB6-bin-10_CDS_11585 or FNEB6-bin-10_CDS_9704 or FNEB6-bin-10_CDS_14050 or FNEB6-bin-10_CDS_12598 or FNEB6-bin-10_CDS_11522 or FNEB6-bin-10_CDS_8837 or FNEB6-bin-10_CDS_9240 or FNEB6-bin-10_CDS_13345 or FNEB6-bin-10_CDS_9705 | -
1-tetradec-7-enoyl-sn-glycerol 3-phosphate O-acyltransferase (n-C14:1) | Tetradecenoyl-ACP + 1-tetradec-7-enoyl-sn-glycerol 3-phosphate => ACP + 1,2-ditetradec-7-enoyl-sn-glycerol 3-phosphate | cytosol | 2.3.1.51 | FNEB6-bin-10_CDS_8221 | -
diacylglycerol kinase (n-C14:1) | ATP + 1,2-Diacyl-sn-glycerol ditetradec-7-enoyl <=> ADP + 1,2-ditetradec-7-enoyl-sn-glycerol 3-phosphate | cytosol | 2.7.1.107 | FNEB6-bin-10_CDS_12351 | -
CDP-diacylglycerol synthetase (n-C14:1) | CTP + 1,2-ditetradec-7-enoyl-sn-glycerol 3-phosphate <=> PPi + H+ + CDP-1,2-ditetradec-7-enoylglycerol | cytosol | 2.7.7.41 | FNEB6-bin-10_CDS_9249 | -
Phosphatidylserine syntase (n-C14:1) | L-Serine + CDP-1,2-ditetradec-7-enoylglycerol => CMP + 2 H+ + phosphatidylserine ditetradec-7-enoyl | cytosol | 2.7.8.8 | FNEB6-bin-10_CDS_12364 | -
Phosphatidylserine decarboxylase (n-C14:1) | 2 H+ + phosphatidylserine ditetradec-7-enoyl <=> CO2 + phosphatidylethanolamine ditetradec-7-enoyl | cytosol | 4.1.1.65 | FNEB6-bin-10_CDS_12363 | -
1-octadecanoyl-sn-glycerol 3-phosphate O-acyltransferase (n-C18:0) | H+ + Octadecanoyl-ACP + 1-octadecanoyl-sn-glycerol 3-phosphate => ACP + 1,2-dioctadecanoyl-sn-glycerol 3-phosphate | cytosol | 2.3.1.51 | FNEB6-bin-10_CDS_8221 | -
7-methyl-trans-oct-2-enoyl-ACP:NAD+ oxidoreductase (A-specific) | NADH + H+ + 7-methyl-trans-oct-2-enoyl-ACP => NAD + 7-methyl-octanoyl-ACP | cytosol | 1.3.1.0 | FNEB6-bin-10_CDS_9418 | -
7-methyl-octanoyl-ACP:malonyl-[acyl-carrier-protein] C-acyltransferase (decarboxylating) | H+ + Malonyl-acyl-carrierprotein- + 7-methyl-octanoyl-ACP => CO2 + ACP + 9-methyl-3-oxo-decanoyl-ACP | cytosol | 2.3.1.0 | (FNEB6-bin-10_CDS_12890 or FNEB6-bin-10_CDS_12391) and FNEB6-bin-10_CDS_13672 | -
9-methyl-3-oxo-decanoyl-ACP:NADP+ oxidoreductase | NADPH + H+ + 9-methyl-3-oxo-decanoyl-ACP <=> NADP + 9-methyl-3-hydroxy-decanoyl-ACP | cytosol | 1.1.1.0 | FNEB6-bin-10_CDS_9729 or FNEB6-bin-10_CDS_12888 or FNEB6-bin-10_CDS_8120 or FNEB6-bin-10_CDS_13559 or FNEB6-bin-10_CDS_14132 or FNEB6-bin-10_CDS_8987 or FNEB6-bin-10_CDS_11662 or FNEB6-bin-10_CDS_12801 or FNEB6-bin-10_CDS_9297 or FNEB6-bin-10_CDS_8369 or FNEB6-bin-10_CDS_12224 or FNEB6-bin-10_CDS_12837 or FNEB6-bin-10_CDS_10240 or FNEB6-bin-10_CDS_13450 or FNEB6-bin-10_CDS_9235 or FNEB6-bin-10_CDS_9734 or FNEB6-bin-10_CDS_7821 or FNEB6-bin-10_CDS_14207 | -
anteisoheptadecanoyl-lipoteichoic acid synthesis (n=24), linked, N-acetylglucosamine substituted | 24 UDP-N-acetylglucosamine + Anteisoheptadecanoyllipoteichoic acid (n=24), linked, unsubstituted <=> 24 UDP + Anteisoheptadecanoyllipoteichoic acid (n=24), linked, N-acetyl-D-glucosamine | cytosol | 2.7.8.- | FNEB6-bin-10_CDS_11260 | -
citrate_hydroxymutase | Citrate <=> Isocitrate | cytosol | 4.2.1.3 | FNEB6-bin-10_CDS_10769 | -
(S,S)-Butane-2,3-diol:NAD+ oxidoreductase | NAD + (S,S)-2,3-Butanediol <=> NADH + H+ + (S)-Acetoin | cytosol | - | FNEB6-bin-10_CDS_13108 | -
carbamate hydro-lyase | H2O + Cyanate => Carbamate | cytosol | 4.2.1.104 | FNEB6-bin-10_CDS_11066 | -
ATP:guanidinoethyyl-methyl-phosphate phosphotransferase | ATP + Guanidinoethyl methyl phosphate <=> ADP + H+ + N'-Phosphoguanidinoethyl methyl phosphate | cytosol | 2.7.3.7 | FNEB6-bin-10_CDS_12933 | -
Sulfate adenyltransferase | H2O + ATP + GTP + Sulfate <=> Phosphate + PPi + GDP + H+ + APS | cytosol | - | FNEB6-bin-10_CDS_11347 and FNEB6-bin-10_CDS_11346 | -
AMP sulfite thioredoxin disulfide oxidoreductaseadenosine 5 phosphosulfate forming | APS + trdrd => AMP + H+ + Sulfite + trdox | cytosol | 1.8.4.10 | FNEB6-bin-10_CDS_11352 and FNEB6-bin-10_CDS_11352 | -
peptide-methionine:thioredoxin-disulfide S-oxidoreductase | H2O + trdox + Peptide-L-methionine <=> trdrd + Peptide-L-methionine (R)-S-oxide | cytosol | 1.8.4.12 | FNEB6-bin-10_CDS_8892 or FNEB6-bin-10_CDS_11205 | -
O3 acetyl L serine thiosulfate 2 amino 2 carboxyethyltransferase reducing L cysteine forming | H2S2O3 + O-Acetyl-L-serine + trdrd => Acetate + H+ + Sulfite + L-Cysteine + trdox | cytosol | 2.5.1.47, 2.5.1.49 | FNEB6-bin-10_CDS_13182 or FNEB6-bin-10_CDS_10970 | -
2-Acetyl-1-alkyl-sn-glycerol acetylhydrolase | H2O + 1-Alkyl-2-acetyl-sn-glycerol <=> Acetate + H+ + 1-Alkyl-sn-glycerol | cytosol | 3.1.1.71 | FNEB6-bin-10_CDS_12377 | -
O3-Acetyl-L-serine acetate-lyase (adding 3,4-dihydroxypyridin-1-yl) | O-Acetyl-L-serine + 3,4-Dihydroxypyridine <=> Acetate + 2 H+ + 3-(3,4-Dihydroxypyridin-1-yl)-L-alanine | cytosol | 2.5.1.52 | FNEB6-bin-10_CDS_8983 or FNEB6-bin-10_CDS_9000 | -
15-methyl-trans-hexa-dec-2-enoyl-ACP:NADP+ oxidoreductase (A-specific) | NADPH + H+ + 15-methyl-trans-hexa-dec-2-enoyl-ACP => NADP + 15-methyl-hexa-decanoyl-ACP | cytosol | 1.3.1.0 | FNEB6-bin-10_CDS_11531 or FNEB6-bin-10_CDS_11783 | -
O-Succinylbenzoyl-CoA 1,4-dihydroxy-2-naphthoate-lyase | Succinylbenzoyl-CoA => CoA + 1-4-Dihydroxy-2-naphthoate | cytosol | 4.1.3.36 | FNEB6-bin-10_CDS_10484 or FNEB6-bin-10_CDS_13826 or FNEB6-bin-10_CDS_13827 or FNEB6-bin-10_CDS_13455 | -
N-Acyl-D-glucosamine 6-phosphate 2-epimerase | N-Acyl-D-mannosamine 6-phosphate <=> N-Acyl-D-glucosamine 6-phosphate | cytosol | 5.1.3.9 | FNEB6-bin-10_CDS_8791 or FNEB6-bin-10_CDS_13452 | -
N-Acyl-D-glucosamine 2-epimerase | N-Acyl-D-glucosamine <=> N-Acyl-D-mannosamine | cytosol | 5.1.3.8 | FNEB6-bin-10_CDS_14126 | -
Deoxylimonate A-ring-lactonohydrolase | H2O + Deoxylimonate <=> H+ + Deoxylimononic acid D-ring-lactone | cytosol | 3.1.1.46 | FNEB6-bin-10_CDS_12734 | -
succinate dehyrdogenase | FADH2 + Ubiquinone-8 => FAD + H+ + Ubiquinol-8 | cytosol | - | (FNEB6-bin-10_CDS_14046 and FNEB6-bin-10_CDS_14045) or FNEB6-bin-10_CDS_14048 or FNEB6-bin-10_CDS_14047 | -
rxn03463 | CMP-N-acetylneuraminate + GT1a <=> CMP + H+ + GQ1 | cytosol | 2.4.99.8 | FNEB6-bin-10_CDS_10922 | -
Acylneuraminyl hydrolase | Neu5Ac + GT1b <=> H2O + GQ1 | cytosol | 3.2.1.18 | FNEB6-bin-10_CDS_9041 or FNEB6-bin-10_CDS_11042 | -
15-methyl-trans-hexa-dec-2-enoyl-ACP:NAD+ oxidoreductase (A-specific) | NADH + H+ + 15-methyl-trans-hexa-dec-2-enoyl-ACP => NAD + 15-methyl-hexa-decanoyl-ACP | cytosol | 1.3.1.0 | FNEB6-bin-10_CDS_9418 | -
ATP:nucleoside-phosphate phosphotransferase | ATP + Nucleoside phosphate <=> ADP + NDP | cytosol | 2.7.4.4 | FNEB6-bin-10_CDS_12001 or FNEB6-bin-10_CDS_12893 | -
Methyltransferase | S-Adenosyl-L-methionine + Tetrahydropteroyltri-L-glutamate => S-Adenosyl-homocysteine + H+ + 5-Methyltetrahydropteroyltri-L-glutamate | cytosol | 2.1.1.- | FNEB6-bin-10_CDS_8852 or FNEB6-bin-10_CDS_7830 or FNEB6-bin-10_CDS_10829 | -
S-Adenosyl-L-methionine:calmodulin-L-lysine N6-methyltransferase | S-Adenosyl-L-methionine + Calmodulin L-lysine <=> S-Adenosyl-homocysteine + H+ + Calmodulin N6-methyl-L-lysine | cytosol | 2.1.1.60 | FNEB6-bin-10_CDS_10903 | -
S Adenosyl L methionine unsaturated phospholipid methyltransferase methenylating | S-Adenosyl-L-methionine + Phospholipid olefinic fatty acid <=> S-Adenosyl-homocysteine + H+ + Phospholipid methylene fatty acid | cytosol | 2.1.1.16 | FNEB6-bin-10_CDS_8749 or FNEB6-bin-10_CDS_13747 | -
6-methyl-trans-oct-2-enoyl-ACP:NAD+ oxidoreductase (A-specific) | NADH + H+ + 6-methyl-trans-oct-2-enoyl-ACP => NAD + 6-methyl-octanoyl-ACP | cytosol | 1.3.1.0 | FNEB6-bin-10_CDS_9418 | -
6-methyl-octanoyl-ACP:malonyl-[acyl-carrier-protein] C-acyltransferase (decarboxylating) | H+ + Malonyl-acyl-carrierprotein- + 6-methyl-octanoyl-ACP => CO2 + ACP + 8-methyl-3-oxo-decanoyl-ACP | cytosol | 2.3.1.0 | FNEB6-bin-10_CDS_13672 and (FNEB6-bin-10_CDS_12391 or FNEB6-bin-10_CDS_12890) | -
8-methyl-3-oxo-decanoyl-ACP:NADP+ oxidoreductase | NADPH + H+ + 8-methyl-3-oxo-decanoyl-ACP <=> NADP + 8-methyl-3-hydroxy-decanoyl-ACP | cytosol | 1.1.1.0 | FNEB6-bin-10_CDS_7821 or FNEB6-bin-10_CDS_14207 or FNEB6-bin-10_CDS_9734 or FNEB6-bin-10_CDS_13450 or FNEB6-bin-10_CDS_9235 or FNEB6-bin-10_CDS_8369 or FNEB6-bin-10_CDS_12224 or FNEB6-bin-10_CDS_10240 or FNEB6-bin-10_CDS_12837 or FNEB6-bin-10_CDS_12801 or FNEB6-bin-10_CDS_9297 or FNEB6-bin-10_CDS_14132 or FNEB6-bin-10_CDS_11662 or FNEB6-bin-10_CDS_8987 or FNEB6-bin-10_CDS_13559 or FNEB6-bin-10_CDS_8120 or FNEB6-bin-10_CDS_12888 or FNEB6-bin-10_CDS_9729 | -
Tricarballylate_oxidase | Ubiquinone-8 + tricarballylate <=> cis-Aconitate + Ubiquinol-8 | cytosol | - | FNEB6-bin-10_CDS_11489 and FNEB6-bin-10_CDS_11488 | -
FMNH2-dependent monooxygenase (sulfoacetate) | O2 + FMNH2 + Sulfoacetate => H2O + Glyoxalate + FMN + H+ + Sulfite | cytosol | - | FNEB6-bin-10_CDS_8899 or FNEB6-bin-10_CDS_9483 or FNEB6-bin-10_CDS_9321 | -
12-methyl-trans-tetra-dec-2-enoyl-ACP:NAD+ oxidoreductase (A-specific) | NADH + H+ + 12-methyl-trans-tetra-dec-2-enoyl-ACP => NAD + 12-methyl-tetra-decanoyl-ACP | cytosol | 1.3.1.0 | FNEB6-bin-10_CDS_9418 | -
12-methyl-tetra-decanoyl-ACP:malonyl-[acyl-carrier-protein] C-acyltransferase (decarboxylating) | H+ + Malonyl-acyl-carrierprotein- + 12-methyl-tetra-decanoyl-ACP => CO2 + ACP + 14-methyl-3-oxo-hexa-decanoyl-ACP | cytosol | 2.3.1.0 | (FNEB6-bin-10_CDS_12391 or FNEB6-bin-10_CDS_12890) and FNEB6-bin-10_CDS_13672 | -
14-methyl-3-oxo-hexa-decanoyl-ACP:NADP+ oxidoreductase | NADPH + H+ + 14-methyl-3-oxo-hexa-decanoyl-ACP <=> NADP + 14-methyl-3-hydroxy-hexa-decanoyl-ACP | cytosol | 1.1.1.0 | FNEB6-bin-10_CDS_14132 or FNEB6-bin-10_CDS_11662 or FNEB6-bin-10_CDS_8987 or FNEB6-bin-10_CDS_13559 or FNEB6-bin-10_CDS_8120 or FNEB6-bin-10_CDS_12888 or FNEB6-bin-10_CDS_9729 or FNEB6-bin-10_CDS_7821 or FNEB6-bin-10_CDS_14207 or FNEB6-bin-10_CDS_9734 or FNEB6-bin-10_CDS_13450 or FNEB6-bin-10_CDS_9235 or FNEB6-bin-10_CDS_12224 or FNEB6-bin-10_CDS_8369 or FNEB6-bin-10_CDS_12837 or FNEB6-bin-10_CDS_10240 or FNEB6-bin-10_CDS_12801 or FNEB6-bin-10_CDS_9297 | -
2C methyl D erythritol 2 4 cyclodiphosphate dehydratase | NADH + H+ + 2-C-methyl-D-erythritol2-4-cyclodiphosphate => H2O + NAD + 1-Hydroxy-2-methyl-2-butenyl 4-diphosphate | cytosol | - | FNEB6-bin-10_CDS_10932 | -
rxn02687 | NAD + (R)-Mandelate <=> NADH + H+ + Benzoylformate | cytosol | 1.1.1.379, 1.2.1.- | FNEB6-bin-10_CDS_13185 or FNEB6-bin-10_CDS_10945 | -
14-methyl-trans-pentadec-2-enoyl-ACP:NADP+ oxidoreductase (A-specific) | NADPH + H+ + 14-methyl-trans-pentadec-2-enoyl-ACP => NADP + 14-methyl-pentadecanoyl-ACP | cytosol | 1.3.1.0 | FNEB6-bin-10_CDS_11531 or FNEB6-bin-10_CDS_11783 | -
2-Aryl-2-methylmalonate carboxy-lyase | H+ + 2-Aryl-2-methylmalonate <=> CO2 + 2-Arylpropionate | cytosol | 4.1.1.76 | FNEB6-bin-10_CDS_11923 | -
ATP sedoheptulose 1 phosphotransferase | ATP + Volemulose <=> ADP + Sedoheptulose 1-phosphate | cytosol | 2.7.1.3 | FNEB6-bin-10_CDS_13904 | -
reduced riboflavin NAD oxidoreductase | NADH + 2 H+ + Riboflavin <=> NAD + Reduced riboflavin | cytosol | 1.5.1.30, 1.5.1.41 | FNEB6-bin-10_CDS_14007 | -
Protein glutamine amidohydrolase | H2O + Protein glutamine <=> NH3 + Protein glutamate | cytosol | 3.5.1.44 | FNEB6-bin-10_CDS_10223 | -
10-methyl-trans-undec-2-enoyl-ACP:NADP+ oxidoreductase (A-specific) | NADPH + H+ + 10-methyl-trans-undec-2-enoyl-ACP => NADP + 10-methyl-undecanoyl-ACP | cytosol | 1.3.1.0 | FNEB6-bin-10_CDS_11531 or FNEB6-bin-10_CDS_11783 | -
10-methyl-undecanoyl-ACP:malonyl-[acyl-carrier-protein] C-acyltransferase (decarboxylating) | H+ + Malonyl-acyl-carrierprotein- + 10-methyl-undecanoyl-ACP => CO2 + ACP + 12-methyl-3-oxo-tridecanoyl-ACP | cytosol | 2.3.1.0 | (FNEB6-bin-10_CDS_12391 or FNEB6-bin-10_CDS_12890) and FNEB6-bin-10_CDS_13672 | -
12-methyl-3-oxo-tridecanoyl-ACP:NADP+ oxidoreductase | NADPH + H+ + 12-methyl-3-oxo-tridecanoyl-ACP <=> NADP + 12-methyl-3-hydroxy-tridecanoyl-ACP | cytosol | 1.1.1.0 | FNEB6-bin-10_CDS_9734 or FNEB6-bin-10_CDS_7821 or FNEB6-bin-10_CDS_14207 or FNEB6-bin-10_CDS_12801 or FNEB6-bin-10_CDS_9297 or FNEB6-bin-10_CDS_8369 or FNEB6-bin-10_CDS_12224 or FNEB6-bin-10_CDS_10240 or FNEB6-bin-10_CDS_12837 or FNEB6-bin-10_CDS_13450 or FNEB6-bin-10_CDS_9235 or FNEB6-bin-10_CDS_13559 or FNEB6-bin-10_CDS_14132 or FNEB6-bin-10_CDS_11662 or FNEB6-bin-10_CDS_8987 or FNEB6-bin-10_CDS_9729 or FNEB6-bin-10_CDS_12888 or FNEB6-bin-10_CDS_8120 | -
6-methyl-trans-oct-2-enoyl-ACP:NADP+ oxidoreductase (A-specific) | NADPH + H+ + 6-methyl-trans-oct-2-enoyl-ACP => NADP + 6-methyl-octanoyl-ACP | cytosol | 1.3.1.0 | FNEB6-bin-10_CDS_11783 or FNEB6-bin-10_CDS_11531 | -
NAD kinase (dTTP) | NAD + TTP <=> NADP + H+ + dTDP | cytosol | 2.7.1.23 | FNEB6-bin-10_CDS_8276 | -
palmitoyl-lipoteichoic acid synthesis (n=24), linked, N-acetylglucosamine substituted | 24 UDP-N-acetylglucosamine + Palmitoyllipoteichoic acid (n=24), linked, unsubstituted <=> 24 UDP + Palmitoyllipoteichoic acid (n=24), linked, N-acetyl-D-glucosamine | cytosol | 2.7.8.- | FNEB6-bin-10_CDS_11260 | -
methionyl_aminopeptidase | H2O + gly-pro-L => Glycine + L-Proline | cytosol | - | FNEB6-bin-10_CDS_14179 or FNEB6-bin-10_CDS_12906 or FNEB6-bin-10_CDS_11292 | -
11beta,21-dihydroxy-5beta-pregnane-3,20-dione:NADP+4,5-oxidoreductase | NADP + 5beta-Pregnane-11beta,21-diol-3,20-dione <=> NADPH + H+ + Corticosterone | cytosol | 1.3.1.3 | FNEB6-bin-10_CDS_7569 | -
FACOAL150(anteiso) | ATP + CoA + fa4 => PPi + AMP + fa4coa | cytosol | 6.2.1.3 | FNEB6-bin-10_CDS_9621 or FNEB6-bin-10_CDS_11708 or FNEB6-bin-10_CDS_9620 or FNEB6-bin-10_CDS_13217 or FNEB6-bin-10_CDS_11541 or FNEB6-bin-10_CDS_7570 or FNEB6-bin-10_CDS_13321 or FNEB6-bin-10_CDS_11502 or FNEB6-bin-10_CDS_9874 or FNEB6-bin-10_CDS_8970 or FNEB6-bin-10_CDS_9786 or FNEB6-bin-10_CDS_12853 or FNEB6-bin-10_CDS_8368 or FNEB6-bin-10_CDS_9704 or FNEB6-bin-10_CDS_14050 or FNEB6-bin-10_CDS_11711 or FNEB6-bin-10_CDS_9987 or FNEB6-bin-10_CDS_11585 or FNEB6-bin-10_CDS_11522 or FNEB6-bin-10_CDS_12598 or FNEB6-bin-10_CDS_13345 or FNEB6-bin-10_CDS_9240 or FNEB6-bin-10_CDS_8837 or FNEB6-bin-10_CDS_9705 | -
8-methyl-trans-non-2-enoyl-ACP:NADP+ oxidoreductase (A-specific) | NADPH + H+ + 8-methyl-trans-non-2-enoyl-ACP => NADP + 8-methyl-nonanoyl-ACP | cytosol | 1.3.1.0 | FNEB6-bin-10_CDS_11531 or FNEB6-bin-10_CDS_11783 | -
8-methyl-nonanoyl-ACP:malonyl-[acyl-carrier-protein] C-acyltransferase (decarboxylating) | H+ + Malonyl-acyl-carrierprotein- + 8-methyl-nonanoyl-ACP => CO2 + ACP + 10-methyl-3-oxo-undecanoyl-ACP | cytosol | 2.3.1.0 | FNEB6-bin-10_CDS_13672 and (FNEB6-bin-10_CDS_12890 or FNEB6-bin-10_CDS_12391) | -
10-methyl-3-oxo-undecanoyl-ACP:NADP+ oxidoreductase | NADPH + H+ + 10-methyl-3-oxo-undecanoyl-ACP <=> NADP + 10-methyl-3-hydroxy-undecanoyl-ACP | cytosol | 1.1.1.0 | FNEB6-bin-10_CDS_12801 or FNEB6-bin-10_CDS_9297 or FNEB6-bin-10_CDS_13450 or FNEB6-bin-10_CDS_9235 or FNEB6-bin-10_CDS_12224 or FNEB6-bin-10_CDS_8369 or FNEB6-bin-10_CDS_12837 or FNEB6-bin-10_CDS_10240 or FNEB6-bin-10_CDS_9734 or FNEB6-bin-10_CDS_7821 or FNEB6-bin-10_CDS_14207 or FNEB6-bin-10_CDS_12888 or FNEB6-bin-10_CDS_9729 or FNEB6-bin-10_CDS_8120 or FNEB6-bin-10_CDS_14132 or FNEB6-bin-10_CDS_8987 or FNEB6-bin-10_CDS_11662 or FNEB6-bin-10_CDS_13559 | -
lactate_oxidation | L-Lactate + Ubiquinone-8 => Pyruvate + Ubiquinol-8 | cytosol | 1.1.2.3 | FNEB6-bin-10_CDS_8192 or FNEB6-bin-10_CDS_13503 or FNEB6-bin-10_CDS_8867 | -
10-methyl-trans-dodec-2-enoyl-ACP:NADP+ oxidoreductase (A-specific) | NADPH + H+ + 10-methyl-trans-dodec-2-enoyl-ACP => NADP + 10-methyl-dodecanoyl-ACP | cytosol | 1.3.1.0 | FNEB6-bin-10_CDS_11783 or FNEB6-bin-10_CDS_11531 | -
10-methyl-dodecanoyl-ACP:malonyl-[acyl-carrier-protein] C-acyltransferase (decarboxylating) | H+ + Malonyl-acyl-carrierprotein- + 10-methyl-dodecanoyl-ACP => CO2 + ACP + 12-methyl-3-oxo-tetra-decanoyl-ACP | cytosol | 2.3.1.0 | (FNEB6-bin-10_CDS_12391 or FNEB6-bin-10_CDS_12890) and FNEB6-bin-10_CDS_13672 | -
12-methyl-3-oxo-tetra-decanoyl-ACP:NADP+ oxidoreductase | NADPH + H+ + 12-methyl-3-oxo-tetra-decanoyl-ACP <=> NADP + 12-methyl-3-hydroxy-tetra-decanoyl-ACP | cytosol | 1.1.1.0 | FNEB6-bin-10_CDS_13559 or FNEB6-bin-10_CDS_8987 or FNEB6-bin-10_CDS_11662 or FNEB6-bin-10_CDS_14132 or FNEB6-bin-10_CDS_9729 or FNEB6-bin-10_CDS_12888 or FNEB6-bin-10_CDS_8120 or FNEB6-bin-10_CDS_9734 or FNEB6-bin-10_CDS_14207 or FNEB6-bin-10_CDS_7821 or FNEB6-bin-10_CDS_9297 or FNEB6-bin-10_CDS_12801 or FNEB6-bin-10_CDS_12837 or FNEB6-bin-10_CDS_10240 or FNEB6-bin-10_CDS_12224 or FNEB6-bin-10_CDS_8369 or FNEB6-bin-10_CDS_9235 or FNEB6-bin-10_CDS_13450 | -
6-methyl-trans-hept-2-enoyl-ACP:NADP+ oxidoreductase (A-specific) | NADPH + H+ + 6-methyl-trans-hept-2-enoyl-ACP => NADP + 6-methyl-heptanoyl-ACP | cytosol | 1.3.1.0 | FNEB6-bin-10_CDS_11783 or FNEB6-bin-10_CDS_11531 | -
6-methyl-heptanoyl-ACP:malonyl-[acyl-carrier-protein] C-acyltransferase (decarboxylating) | H+ + Malonyl-acyl-carrierprotein- + 6-methyl-heptanoyl-ACP => CO2 + ACP + 8-methyl-3-oxo-nonanoyl-ACP | cytosol | 2.3.1.0 | FNEB6-bin-10_CDS_13672 and (FNEB6-bin-10_CDS_12890 or FNEB6-bin-10_CDS_12391) | -
8-methyl-3-oxo-nonanoyl-ACP:NADP+ oxidoreductase | NADPH + H+ + 8-methyl-3-oxo-nonanoyl-ACP <=> NADP + 8-methyl-3-hydroxy-nonanoyl-ACP | cytosol | 1.1.1.0 | FNEB6-bin-10_CDS_8120 or FNEB6-bin-10_CDS_12888 or FNEB6-bin-10_CDS_9729 or FNEB6-bin-10_CDS_14132 or FNEB6-bin-10_CDS_8987 or FNEB6-bin-10_CDS_11662 or FNEB6-bin-10_CDS_13559 or FNEB6-bin-10_CDS_13450 or FNEB6-bin-10_CDS_9235 or FNEB6-bin-10_CDS_12224 or FNEB6-bin-10_CDS_8369 or FNEB6-bin-10_CDS_12837 or FNEB6-bin-10_CDS_10240 or FNEB6-bin-10_CDS_12801 or FNEB6-bin-10_CDS_9297 or FNEB6-bin-10_CDS_7821 or FNEB6-bin-10_CDS_14207 or FNEB6-bin-10_CDS_9734 | -
anteisopentadecanoyl-lipoteichoic acid synthesis (n=24), linked, N-acetylglucosamine substituted | 24 UDP-N-acetylglucosamine + Anteisopentadecanoyllipoteichoic acid (n=24), linked, unsubstituted <=> 24 UDP + Anteisopentadecanoyllipoteichoic acid (n=24), linked, N-acetyl-D-glucosamine | cytosol | 2.7.8.- | FNEB6-bin-10_CDS_11260 | -
Biuret amidohydrolase | H2O + H+ + Biuret <=> CO2 + NH3 + Urea | cytosol | 3.5.1.84 | FNEB6-bin-10_CDS_12815 or FNEB6-bin-10_CDS_9442 | -
8-methyl-trans-dec-2-enoyl-ACP:NAD+ oxidoreductase (A-specific) | NADH + H+ + 8-methyl-trans-dec-2-enoyl-ACP => NAD + 8-methyl-decanoyl-ACP | cytosol | 1.3.1.0 | FNEB6-bin-10_CDS_9418 | -
8-methyl-decanoyl-ACP:malonyl-[acyl-carrier-protein] C-acyltransferase (decarboxylating) | H+ + Malonyl-acyl-carrierprotein- + 8-methyl-decanoyl-ACP => CO2 + ACP + 10-methyl-3-oxo-dodecanoyl-ACP | cytosol | 2.3.1.0 | FNEB6-bin-10_CDS_13672 and (FNEB6-bin-10_CDS_12890 or FNEB6-bin-10_CDS_12391) | -
10-methyl-3-oxo-dodecanoyl-ACP:NADP+ oxidoreductase | NADPH + H+ + 10-methyl-3-oxo-dodecanoyl-ACP <=> NADP + 10-methyl-3-hydroxy-dodecanoyl-ACP | cytosol | 1.1.1.0 | FNEB6-bin-10_CDS_9729 or FNEB6-bin-10_CDS_12888 or FNEB6-bin-10_CDS_8120 or FNEB6-bin-10_CDS_13559 or FNEB6-bin-10_CDS_8987 or FNEB6-bin-10_CDS_11662 or FNEB6-bin-10_CDS_14132 or FNEB6-bin-10_CDS_9297 or FNEB6-bin-10_CDS_12801 or FNEB6-bin-10_CDS_10240 or FNEB6-bin-10_CDS_12837 or FNEB6-bin-10_CDS_8369 or FNEB6-bin-10_CDS_12224 or FNEB6-bin-10_CDS_9235 or FNEB6-bin-10_CDS_13450 or FNEB6-bin-10_CDS_9734 or FNEB6-bin-10_CDS_14207 or FNEB6-bin-10_CDS_7821 | -
uracil 5 carboxylate carboxy lyase uracil forming | H+ + Uracil 5-carboxylate <=> CO2 + Uracil | cytosol | 4.1.1.66 | FNEB6-bin-10_CDS_14075 or FNEB6-bin-10_CDS_13199 or FNEB6-bin-10_CDS_7598 | -
D ribose aldose ketose isomerase | D-Ribose <=> D-Ribulose | cytosol | 5.3.1.20 | FNEB6-bin-10_CDS_13763 | -